Methionine and cysteine metabolism in Escherichia coli 97 0003
Subsystem of AGORA2 Escherichia coli 97 0003, a genome-scale metabolic model of Escherichia coli 97 0003, version 2.01. It holds 30 reactions and 43 genes.

- L-homoserine + Succinyl-CoA -> CoA + O-Succinyl-L-homoserine in the cytosol. homoserine O-succinyltransferase (EC 2.3.1.46), encoded by 1005416.3.4941.peg.
- L-cysteine + O-Succinyl-L-homoserine <-> L-cystathionine + H+ + Succinate in the cytosol. O-succinylhomoserine lyase reversible (EC 4.2.99.9), encoded by WP_001301705.1 or EC970003_RS01830.
- L-cystathionine + H2O -> L-homocysteine + Ammonium + Pyruvate in the cytosol. cystathionine b-lyase (EC 4.4.1.8), encoded by 1005416.3.3854_18.peg.
- S-Adenosyl-L-homocysteine + H2O <-> Adenosine + L-homocysteine in the cytosol. Adenosylhomocysteinase (EC 3.3.1.1), encoded by WP_000891621.1.
- L-homocysteine + L-serine -> L-cystathionine + H2O in the cytosol. Cystathionine Beta-Synthase (EC 4.2.1.22), encoded by 1005416.3.3238_5.peg or 1005416.3.3245_7.peg.
- 5-Methyltetrahydrofolate + L-homocysteine -> H+ + L-methionine + 5,6,7,8-Tetrahydrofolate in the cytosol. Methionine Synthase (EC 2.1.1.13), encoded by 1005416.3.4947.peg.
- ATP + H2O + L-methionine -> S-Adenosyl-L-methionine + phosphate + Diphosphate in the cytosol. Methionine Adenosyltransferase (EC 2.5.1.6), encoded by EC970003_RS29995 or EC970003_RS06685.
- 5 Methyltetrahydropteroyltri L glutamate + S-Adenosyl-L-homocysteine + H+ <-> S-Adenosyl-L-methionine + Tetrahydropteroyltri L glutamate in the cytosol. Methyltransferase (EC 2.1.1.-), encoded by EC970003_RS02400 or WP_000153902.1.
- S-Adenosyl-L-methionine + (S)-Coclaurine <-> S-Adenosyl-L-homocysteine + H+ + (S)-N-Methylcoclaurine in the cytosol. S-adenosyl-L-methionine:(S)-coclaurine-N-methyltransferase, encoded by EC970003_RS14205 or WP_001286577.1.
- S-Adenosyl-L-homocysteine + H2O <-> Adenine + S-Ribosyl-L-homocysteine in the cytosol. S-adenosylhomocysteine nucleosidase reversible (EC 3.2.2.9), encoded by EC970003_RS22045 and EC970003_RS22045.
- S-Ribosyl-L-homocysteine -> 4,5-dihydroxy-2,3-pentanedione + L-homocysteine in the cytosol. S-ribosylhomocysteine cleavage enzyme (EC 4.4.1.21), encoded by EC970003_RS08005 or WP_001130215.1.
- 5 Methyltetrahydropteroyltri L glutamate + L-homocysteine -> L-methionine + Tetrahydropteroyltri L glutamate in the cytosol. 5 methyltetrahydropteroyltriglutamate homocysteine S methyltransferase (EC 2.1.1.14), encoded by 1005416.3.4705_18.peg.
- H2O + L-methionine -> 2-Oxobutanoate + Methanethiol + Ammonium in the cytosol. methionine g lyase (EC 4.4.1.11), encoded by EC970003_RS11885.
- H2O + O-Succinyl-L-homoserine <-> 2-Oxobutanoate + H+ + Ammonium + Succinate in the cytosol. O-succinylhomoserine lyase (elimination), reversible (EC 4.2.99.9), encoded by EC970003_RS01830 or WP_001301705.1.
- L-methionine <-> 2-Aminobut-2-enoate + Methanethiol in the cytosol. L-methionine methanethiol-lyase, encoded by EC970003_RS11885.
- L-Methionine Sulfoxide + Reduced thioredoxin <-> H2O + L-methionine + Oxidized thioredoxin in the cytosol. L-methionine-S-oxide reductase, reversible (EC 1.8.4.13, 1.8.4.14), encoded by EC970003_RS00225.
- O-Acetyl-L-serine + Reduced thioredoxin + thiosulfate(2-) <-> Acetate + L-cysteine + H+ + Sulfite + Oxidized thioredoxin in the cytosol. cysteine synthase (Thiosulfate) (EC 2.5.1.47), encoded by EC970003_RS09145.
- L-cysteine + H2O -> Hydrogen sulfide + Ammonium + Pyruvate in the cytosol. Cysteine Desulfhydrase (EC 4.4.1.1), encoded by WP_001302355.1 or EC970003_RS06375.
- O-Acetyl-L-serine + Hydrogen sulfide -> Acetate + L-cysteine + H+ in the cytosol. cysteine synthase (EC 2.5.1.47), encoded by 1005416.3.3238_5.peg or 1005416.3.3245_7.peg.
- 2-Oxoglutarate + L-cysteine <-> L-glutamate + 3-mercaptopyruvate in the cytosol. Cysteine Transaminase (EC 2.6.1.1, 2.6.1.3), encoded by WP_000612040.1.
- 2-keto-4-methylthiobutyrate + L-glutamate -> 2-Oxoglutarate + L-methionine in the cytosol. 2-keto-4-methylthiobutyrate transamination (EC 2.6.1.5, 2.6.1.57), encoded by EC970003_RS19825.
- 3-mercaptopyruvate + Sulfite -> Pyruvate + thiosulfate(2-) in the cytosol. 3-Mercaptopyruvate:Cyanide Sulfurtransferase (EC 2.8.1.2), encoded by EC970003_RS18870 or WP_000951221.1.
- 3-Sulfolactate <-> H+ + Pyruvate + Sulfite in the cytosol. 3-sulfolactate bisulfite-lyase, encoded by EC970003_RS13460 or WP_001237796.1.
- 3-Mercaptolactate + NAD+ <-> H+ + 3-mercaptopyruvate + NADH in the cytosol. 3-Mercaptolactate:NAD+ Oxidoreductase (EC 1.1.1.27), encoded by EC970003_RS03635.
- hydrogen cyanide + 3-mercaptopyruvate -> H+ + Pyruvate + thiocyanate in the cytosol. 3-Mercaptopyruvate Sulfurtransferase (EC 2.8.1.2), encoded by WP_000951221.1 or EC970003_RS18870.
- O-Acetyl-L-homoserine + L-cysteine -> Acetate + L-cystathionine + H+ in the cytosol. O-Acetyl-L-homoserine succinate-lyase (adding cysteine) (EC 2.5.1.48), encoded by 1005416.3.4831.peg.
- 3 S-Adenosyl-L-methionine <-> 3 5-Methylthioadenosine + 4 H+ + Nicotianamine in the cytosol. S-adenosyl-L-methionine:S-adenosyl-L-methionine 3-amino-3-carboxypropyltransferase, encoded by EC970003_RS09145.
- Phosphoadenosine phosphosulfate + Reduced thioredoxin -> 2 H+ + adenosine 3,5-bismonophosphate(4-) + Sulfite + Oxidized thioredoxin in the cytosol. RE3009C, encoded by (EC970003_RS07655 and unknown gene) or (WP_000213028.1 or WP_000534648.1 or WP_000526515.1).
- Acetyl-CoA + L-serine -> O-Acetyl-L-serine + CoA in the cytosol. Serine acetyltransferase (EC 2.3.1.30), encoded by 1005416.3.2627_1.peg or 1005416.3.4442_1.peg or 1005416.3.606_4.peg.
- L-serine -> Ammonium + Pyruvate in the cytosol. L-Serine Ammonia-Lyase Ec:4.3.1.17, encoded by (WP_000622104.1 or WP_000624305.1) or ((EC970003_RS05870 or EC970003_RS07465 or EC970003_RS12635) and (EC970003_RS05870 or EC970003_RS07465 or EC970003_RS12635)).

Genes: EC970003_RS02400, WP_000153902.1, WP_000891621.1, EC970003_RS22045, EC970003_RS14205, WP_001286577.1, EC970003_RS09145, WP_001302355.1, EC970003_RS06375, 1005416.3.3238_5.peg, 1005416.3.3245_7.peg, WP_000612040.1, 1005416.3.3854_18.peg, EC970003_RS18870, WP_000951221.1, 1005416.3.4941.peg, EC970003_RS03635, EC970003_RS29995, EC970003_RS06685, 1005416.3.4831.peg, EC970003_RS11885, 1005416.3.4947.peg, EC970003_RS00225, 1005416.3.4705_18.peg, EC970003_RS07655, WP_000213028.1, WP_000534648.1, WP_000526515.1, EC970003_RS08005, WP_001130215.1, 1005416.3.2627_1.peg, 1005416.3.4442_1.peg, 1005416.3.606_4.peg, WP_001301705.1, EC970003_RS01830, EC970003_RS13460, WP_001237796.1, EC970003_RS19825, WP_000622104.1, WP_000624305.1, EC970003_RS05870, EC970003_RS07465, EC970003_RS12635